reductive TCA cycle I in Lachnobacterium bovis NK4B19
Subsystem of Lachnobacterium_bovis_NK4B19_[LacbovNK4B19_FD]-draft (thh32/MiMiC2), a genome-scale metabolic model of Lachnobacterium bovis NK4B19. It holds 8 reactions and 2 genes.

1. ATP:pyruvate,water phosphotransferase (rxn00147_c0), EC 2.7.9.2
   H2O + Pyruvate + ATP -> Phosphate + 3 H+ + AMP + Phosphoenolpyruvate  (cytosol)
   Genes: scaffold00001_31240_28598
   KEGG R00199; MetaNetX MNXR103140

2. citrate hydroxymutase (rxn00973_c0), EC 4.2.1.3, 4.2.1.4
   Citrate <-> Isocitrate  (cytosol)
   Genes: scaffold00004_9378_11531
   KEGG R01324; MetaNetX MNXR95384

3. isocitrate hydro-lyase (cis-aconitate-forming) (rxn01388_c0), EC 4.2.1.3, 4.2.1.4
   Isocitrate <-> H2O + cis-Aconitate  (cytosol)
   Genes: scaffold00004_9378_11531
   KEGG R01900; MetaNetX MNXR95387

4. citrate hydro-lyase (cis-aconitate-forming) (rxn00974_c0), EC 4.2.1.3, 4.2.1.4
   Citrate <-> H2O + cis-Aconitate  (cytosol)
   Genes: scaffold00004_9378_11531
   KEGG R01325; MetaNetX MNXR95386

5. isocitrate hydro-lyase (cis-aconitate-forming) (rxn15280_c0), EC 4.2.1.3, 4.2.1.4
   D-threo-Isocitric acid <-> H2O + cis-Aconitate  (cytosol)
   Genes: scaffold00004_9378_11531

6. isocitrate hydro-lyase (cis-aconitate-forming) (rxn15281_c0), EC 4.2.1.3, 4.2.1.4
   D-erythro-Isocitric acid <-> H2O + cis-Aconitate  (cytosol)
   Genes: scaffold00004_9378_11531

7. citrate hydroxymutase (rxn15171_c0), EC 4.2.1.3, 4.2.1.4
   Citrate <-> D-threo-Isocitric acid  (cytosol)
   Genes: scaffold00004_9378_11531

8. citrate hydroxymutase (rxn15172_c0), EC 4.2.1.3, 4.2.1.4
   Citrate <-> D-erythro-Isocitric acid  (cytosol)
   Genes: scaffold00004_9378_11531